Glycine, serine and threonine metabolism in an organism or community that the file does not name
Subsystem of SRR9220565.asm1 (Gibbons-Lab/2021_microbiome_course_data), a genome-scale metabolic model of an organism or community that the file does not name. It holds 8 reactions and 16 genes.
The model file names no subsystems; reactions are grouped by the subsystem or pathway that their identifiers have in BiGG, VMH, KEGG or MetaCyc, so a group may be only a fragment of its pathway.

1. Aminoacetaldehyde CO2 ligase  spontaneous reaction (AALDCDLsi)
   2-Aminomalonate semialdehyde + H+ => Aminoacetaldehyde + CO2  (cytosol)
   Genes: none (spontaneous)

2. CHOLD3
   Choline + NADP+ => Betaine aldehyde + H+ + NADPH  (cytosol)
   Genes: k141_10_21 or k141_189_5

3. Betaine-aldehyde dehydrogenase (BETALDHx), EC 1.2.1.8
   Betaine aldehyde + H2O + NAD+ => Glycine betaine + 2 H+ + NADH  (cytosol)
   Genes: k141_104_75 or k141_15_13 or k141_215_51 or k141_69_3 or k141_85_16

4. DABAAT, EC 2.6.1.76
   L-2,4-Diaminobutanoate + 2-Oxoglutarate + H+ => L-Aspartate 4-semialdehyde + L-Glutamate  (cytosol)
   Genes: k141_162_70

5. Glycine-cleavage complex (GCCa), EC 1.4.4.2
   Glycine + H+ + Lipoylprotein S2X => S Aminomethyldihydrolipoylprotein CH6NS2X + CO2  (cytosol)
   Genes: k141_153_40 or (k141_153_40 and k141_153_41) or (k141_153_40 and k141_153_42) or (k141_153_40 and k141_153_41 and k141_43_24)

6. 2-Oxobutanoate dehydrogenase, cytosolic (OBDHc)
   2-Oxobutanoate + CoA + NAD+ => CO2 + NADH + Propanoyl-CoA  (cytosol)
   Genes: (k141_152_6 and k141_43_25) or (k141_43_24 and k141_43_25)

7. Serine racemase (SERR), EC 5.1.1.10, 5.1.1.18
   L-Serine <=> D-Serine  (cytosol)
   Genes: k141_203_46

8. L-serine ammonia-lyase (SER_AL), EC 4.3.1.15, 4.3.1.17, 4.3.1.19
   L-Serine => H+ + Ammonia + Pyruvate  (cytosol)
   Genes: k141_9_8

Genes: k141_104_75, k141_15_13, k141_215_51, k141_69_3, k141_85_16, k141_10_21, k141_189_5, k141_162_70, k141_153_40, k141_153_41, k141_153_42, k141_43_24, k141_152_6, k141_43_25, k141_203_46, k141_9_8